One subsystem of P3_D2 (Mvgnu/glyclact), a genome-scale metabolic model of an organism or community that the file does not name: 6 reactions and 1 gene.
The model file names no subsystems; reactions are grouped by the subsystem or pathway that their identifiers have in BiGG, VMH, KEGG or MetaCyc, so a group may be only a fragment of its pathway.

reaction | equation | compartment | EC | gene rule | PMID
NADH hydratase | H2O + NADH -> (R)-NADHX | cytosol | - | none (spontaneous) | -
NADHX epimerase | Adenosine 5'-(3-{5-[(2S)-5-carbamoyl-2-hydroxy-3,4-dihydropyridin-1-yl]-5-deoxy-?-D-ribofuranosyl} dihydrogen diphosphate) <-> (R)-NADHX | cytosol | - | HCFLCFEL_02761 | -
NADHX dehydratase | ADP + Adenosine 5'-(3-{5-[(2S)-5-carbamoyl-2-hydroxy-3,4-dihydropyridin-1-yl]-5-deoxy-?-D-ribofuranosyl} dihydrogen diphosphate) -> AMP + H+ + NADH + Phosphate | cytosol | - | HCFLCFEL_02761 | -
NADPH hydratase | H2O + NADPH -> (S)-NADPHX | cytosol | - | none (spontaneous) | -
NADPHX dehydratase | ADP + (S)-NADPHX -> AMP + H+ + NADPH + Phosphate | cytosol | - | HCFLCFEL_02761 | -
NADPHX epimerase | (R)-NADPHX <-> (S)-NADPHX | cytosol | - | HCFLCFEL_02761 | -

Subsystem: Metabolite Repair